One subsystem of 272944.4 (emmamglass/PATHGENN), a genome-scale metabolic model of Rickettsia conorii str. Malish 7: 3 reactions and 1 gene.
The model file names no subsystems; reactions are grouped by the subsystem or pathway that their identifiers have in BiGG, VMH, KEGG or MetaCyc, so a group may be only a fragment of its pathway.

- Limonene + NADPH + O2 + H+ → (-)-trans-Carveol + H2O + NADP in the cytosol. (-)-Limonene,NADPH:oxygen oxidoreductase (6-hydroxylating) (EC 1.14.13.48), encoded by ag:AAC25032.
- NADP + (-)-trans-Carveol ⇌ Carvol + NADPH + H+ in the cytosol. Carveol Dehydrogenase (EC 1.1.1.243), encoded by ag:AAC25032.
- NADPH + O2 + H+ + Limonene → Perillyl alcohol + H2O + NADP in the cytosol. (-)-Limonene,NADPH:oxygen oxidoreductase (7-hydroxylating) (EC 1.14.13.49), encoded by ag:AAC25032.

Subsystem: Monoterpenoid biosynthesis